One subsystem of Halomonas_RASTV3 (EnuhBlaise/Halomonas-elongata-Genome-Scale-Model), a genome-scale metabolic model of an organism or community that the file does not name: 8 reactions and 9 genes.
The model file names no subsystems; reactions are grouped by the subsystem or pathway that their identifiers have in BiGG, VMH, KEGG or MetaCyc, so a group may be only a fragment of its pathway.

reaction | equation | compartment | EC | gene rule | PMID
4 hydroxyphenylacetate 3 monooxygenase FADH2 | FADH2 + O2 + 4-Hydroxyphenylacetate => FAD + H2O + 3-4-Dihydroxyphenylacetate | cytosol | 1.14.14.9 | fig_6666666_879901_peg_3047 | -
3 4 dihydroxyphenylacetate 2 3 dioxygenase | O2 + 3-4-Dihydroxyphenylacetate => H+ + 2-Hydroxy-5-carboxymethylmuconate-Semialdehyde | cytosol | 1.13.11.15 | fig_6666666_879901_peg_2893 | -
4 carboxy 2 hydroxymuconate 6 semialdehyde dehydrogenase | H2O + NAD+ + 2-Hydroxy-5-carboxymethylmuconate-Semialdehyde => 2 H+ + NADH + 5-Carboxymethyl-2-hydroxymuconate | cytosol | 1.2.1.60 | fig_6666666_879901_peg_3013 or fig_6666666_879901_peg_957 | -
5 carboxymethyl 2 hydroxymuconate delta isomerase | 5-Carboxymethyl-2-hydroxymuconate => 5-Carboxy-2-oxohept-3-enedioate | cytosol | 5.3.3.10 | fig_6666666_879901_peg_2148 | -
5 carboxy 2 oxohept 3 enedioate decarboxylation | H+ + 5-Carboxy-2-oxohept-3-enedioate => CO2 + 2-Hydroxyhepta-2-4-dienedioate | cytosol | - | fig_6666666_879901_peg_3113 or fig_6666666_879901_peg_3338 | -
2hh24dd hydratase | H2O + 2-Hydroxyhepta-2-4-dienedioate => 4-Hydroxy-2-ketopimelate | cytosol | - | - | -
4h2kpi Lyase | 4-Hydroxy-2-ketopimelate => Pyruvate + Succinic semialdehyde | cytosol | 4.1.2.52 | fig_6666666_879901_peg_3101 | -
4 hydroxyphenylacetate 3 monooxygenase nadh | H+ + NADH + O2 + 4-Hydroxyphenylacetate => H2O + NAD+ + 3-4-Dihydroxyphenylacetate | cytosol | 1.14.14.9 | fig_6666666_879901_peg_3047 or fig_6666666_879901_peg_3191 | -

Subsystem: 4 hydroxyphenylacetate catabolism